guanosine nucleotides degradation III in an organism or community that the file does not name
Subsystem of output_orthofinder_from_IAI1 (PaulineGHG/aucomana), a genome-scale metabolic model of an organism or community that the file does not name. It holds 4 reactions and 6 genes.

1. bifunctional UDP-sugar hydrolase and 5'-nucleotidase
   GMP + H2O => guanosine + phosphate  (cytosol)
   Genes: (EcHS_A0719) or (EcHS_A0557)

2. purine-nucleoside phosphorylase
   guanosine + phosphate <=> guanine + α-D-ribose-1-phosphate  (cytosol)
   Genes: EcHS_A4619

3. guanine deaminase
   H+ + H2O + guanine => ammonium + xanthine  (cytosol)
   Genes: EcHS_A3043

4. xanthine dehydrogenase
   xanthine + H2O + NAD+ <=> urate + NADH + H+  (cytosol)
   Genes: (EcHS_A3026) or (EcHS_A3027)